One subsystem of 997872.3 (emmamglass/ProbioticsAndWomensHealth), a genome-scale metabolic model of Atopobium minutum 10063974: 15 reactions and 14 genes.
The model file names no subsystems; reactions are grouped by the subsystem or pathway that their identifiers have in BiGG, VMH, KEGG or MetaCyc, so a group may be only a fragment of its pathway.
The model names genes by KEGG entries, such as ols:Olsu_0937. These are probably homologs, not this organism's own genes.

1. S-Aminomethyldihydrolipoylprotein:(6S)-Tetrahydrofolate Aminomethyltransferase (Ammonia-Forming), EC 2.1.2.10
   S-Aminomethyldihydrolipoylprotein + Tetrahydrofolate <=> Dihydrolipolprotein + NH3 + 5-10-Methylenetetrahydrofolate  (cytosol)
   Genes: ols:Olsu_0937

2. 5,10-Methylenetetrahydrofolate:glycine hydroxymethyltransferase, EC 2.1.2.1
   L-Serine + Tetrahydrofolate <=> H2O + Glycine + 5-10-Methylenetetrahydrofolate  (cytosol)
   Genes: fnc:HMPREF0946_01282

3. Rxn0-5234.M.Chlamyexp.L-Allo-Threonine, EC 4.1.2.48, 4.1.2.49, 4.1.2.5
   L-Allothreonine <=> Glycine + Acetaldehyde  (cytosol)
   Genes: dpn:BCB69_05065

4. Threonine Aldolase, EC 4.1.2.5
   L-Threonine <=> Glycine + Acetaldehyde  (cytosol)
   Genes: dpn:BCB69_05065

5. Creatine amidinohydrolase, EC 3.5.3.3
   Creatine + H2O => Urea + Sarcosine  (cytosol)
   Genes: dva:DAD186_08130

6. L-O-Phosphoserine phosphohydrolase, EC 3.1.3.3
   phosphoserine + H2O => Phosphate + L-Serine  (cytosol)
   Genes: gah:GAH_00536

7. L-Serine Ammonia-Lyase, EC 4.2.1.13, 4.3.1.17, 4.3.1.19
   L-Serine => NH3 + Pyruvate  (cytosol)
   Genes: ols:Olsu_1081

8. Aspartate Kinase, EC 2.7.2.4
   ATP + L-Aspartate <=> ADP + 4-Phospho-L-aspartate  (cytosol)
   Genes: ols:Olsu_0763

9. Aspartate-Semialdehyde Dehydrogenase, EC 1.2.1.11
   4-Phospho-L-aspartate + NADPH + H+ <=> L-Aspartate4-semialdehyde + NADP + Phosphate  (cytosol)
   Genes: kci:CKCE_0405 or ols:Olsu_0764

10. Homoserine Dehydrogenase, EC 1.1.1.3
   NAD + L-Homoserine <=> NADH + H+ + L-Aspartate4-semialdehyde  (cytosol)
   Genes: ols:Olsu_0762

11. Homoserine Dehydrogenase, EC 1.1.1.3
   NADP + L-Homoserine <=> NADPH + H+ + L-Aspartate4-semialdehyde  (cytosol)
   Genes: ols:Olsu_0762

12. ATP:L-homoserine O-phosphotransferase, EC 2.7.1.39
   ATP + L-Homoserine => O-Phospho-L-homoserine + ADP + H+  (cytosol)
   Genes: olo:ADJ70_09010

13. O-Phospho-L-homoserine phospho-lyase (adding water), EC 4.2.3.1, 4.2.99.2
   H2O + O-Phospho-L-homoserine => L-Threonine + Phosphate  (cytosol)
   Genes: ols:Olsu_0761

14. R09800, EC 3.5.4.44
   Ectoine + H2O <=> (2S)-2-acetamido-4-aminobutanoate  (cytosol)
   Genes: hale:G3A49_07505

15. N2-acetyl-L-2,4-diaminobutanoate amidohydrolase, EC 3.5.1.-, 3.5.1.125
   (2S)-2-acetamido-4-aminobutanoate + H2O <=> Acetate + L-2,4-Diaminobutyrate  (cytosol)
   Genes: daa:AKL17_0185

Genes: daa:AKL17_0185, kci:CKCE_0405, ols:Olsu_0764, ols:Olsu_1081, ols:Olsu_0937, dva:DAD186_08130, gah:GAH_00536, ols:Olsu_0763, ols:Olsu_0762, olo:ADJ70_09010, fnc:HMPREF0946_01282, ols:Olsu_0761, hale:G3A49_07505, dpn:BCB69_05065

Subsystem: Glycine, serine and threonine metabolism